A KEGG organism pathway
Organism: Empedobacter falsenii (Prokaryotes > Bacteria > Bacteroidota > Empedobacter)
The steps and any description are KEGG's general ones. This genome's genes are matched to them by orthology.
Only part of this genome's gene assignments is listed here.

Reaction sequence 1
1) Acetyl-[acyl-carrier protein] + Malonyl-[acyl-carrier protein] => Acetoacetyl-[acp]. Acetyl-[acyl-carrier protein] + Malonyl-[acyl-carrier protein] <=> Acetoacetyl-[acp] + CO2 + Acyl-carrier protein (R04355, EC 2.3.1.179, 2.3.1.41). Catalysed by 3-oxoacyl-[acyl-carrier-protein] synthase I: FH779_11680, FH779_11740; 3-oxoacyl-[acyl-carrier-protein] synthase II: FH779_11665, fabF (FH779_17265).
2) Acetoacetyl-[acp] => (3R)-3-Hydroxybutanoyl-[acyl-carrier protein]. (3R)-3-Hydroxybutanoyl-[acyl-carrier protein] + NADP+ <=> Acetoacetyl-[acp] + NADPH + H+ (R04533, EC 1.1.1.100). Catalysed by 3-oxoacyl-[acyl-carrier protein] reductase: fabG (FH779_10670), fabG (FH779_11745).
3) (3R)-3-Hydroxybutanoyl-[acyl-carrier protein] => But-2-enoyl-[acyl-carrier protein]. (3R)-3-Hydroxybutanoyl-[acyl-carrier protein] <=> But-2-enoyl-[acyl-carrier protein] + H2O (R04428, EC 4.2.1.59). Catalysed by 3-hydroxyacyl-[acyl-carrier-protein] dehydratase: FH779_11640; UDP-3-O-[3-hydroxymyristoyl] N-acetylglucosamine deacetylase / 3-hydroxyacyl-[acyl-carrier-protein] dehydratase: FH779_10700.
4) But-2-enoyl-[acyl-carrier protein] => Butyryl-[acp]. Butyryl-[acp] + NAD+ <=> But-2-enoyl-[acyl-carrier protein] + NADH + H+ (R04429, EC 1.3.1.9). Catalysed by enoyl-[acyl-carrier protein] reductase / trans-2-enoyl-CoA reductase (NAD+): FH779_03180; enoyl-[acyl-carrier protein] reductase II: FH779_11430.
5) Butyryl-[acp] + Malonyl-[acyl-carrier protein] => 3-Oxohexanoyl-[acp]. Butyryl-[acp] + Malonyl-[acyl-carrier protein] <=> 3-Oxohexanoyl-[acp] + CO2 + Acyl-carrier protein (R04952, EC 2.3.1.179, 2.3.1.41). Catalysed by 3-oxoacyl-[acyl-carrier-protein] synthase I: FH779_11680, FH779_11740; 3-oxoacyl-[acyl-carrier-protein] synthase II: FH779_11665, fabF.
6) 3-Oxohexanoyl-[acp] => (3R)-3-Hydroxyhexanoyl-[acyl-carrier protein]. (3R)-3-Hydroxyhexanoyl-[acyl-carrier protein] + NADP+ <=> 3-Oxohexanoyl-[acp] + NADPH + H+ (R04953, EC 1.1.1.100). Catalysed by 3-oxoacyl-[acyl-carrier protein] reductase: fabG.
7) (3R)-3-Hydroxyhexanoyl-[acyl-carrier protein] => trans-Hex-2-enoyl-[acp]. (3R)-3-Hydroxyhexanoyl-[acyl-carrier protein] <=> trans-Hex-2-enoyl-[acp] + H2O (R04954, EC 4.2.1.59). Catalysed by 3-hydroxyacyl-[acyl-carrier-protein] dehydratase: FH779_11640; UDP-3-O-[3-hydroxymyristoyl] N-acetylglucosamine deacetylase / 3-hydroxyacyl-[acyl-carrier-protein] dehydratase: FH779_10700.
8) trans-Hex-2-enoyl-[acp] => Hexanoyl-[acp]. Hexanoyl-[acp] + NAD+ <=> trans-Hex-2-enoyl-[acp] + NADH + H+ (R04955, EC 1.3.1.9). Catalysed by enoyl-[acyl-carrier protein] reductase / trans-2-enoyl-CoA reductase (NAD+): FH779_03180; enoyl-[acyl-carrier protein] reductase II: FH779_11430.
9) Hexanoyl-[acp] + Malonyl-[acyl-carrier protein] => 3-Oxooctanoyl-[acp]. Hexanoyl-[acp] + Malonyl-[acyl-carrier protein] <=> 3-Oxooctanoyl-[acp] + CO2 + Acyl-carrier protein (R04957, EC 2.3.1.179, 2.3.1.41). Catalysed by 3-oxoacyl-[acyl-carrier-protein] synthase I: FH779_11680, FH779_11740; 3-oxoacyl-[acyl-carrier-protein] synthase II: FH779_11665, fabF.
10) 3-Oxooctanoyl-[acp] => (3R)-3-Hydroxyoctanoyl-[acyl-carrier protein]. (3R)-3-Hydroxyoctanoyl-[acyl-carrier protein] + NADP+ <=> 3-Oxooctanoyl-[acp] + NADPH + H+ (R04536, EC 1.1.1.100). Catalysed by 3-oxoacyl-[acyl-carrier protein] reductase: fabG.
11) (3R)-3-Hydroxyoctanoyl-[acyl-carrier protein] => trans-Oct-2-enoyl-[acp]. (3R)-3-Hydroxyoctanoyl-[acyl-carrier protein] <=> trans-Oct-2-enoyl-[acp] + H2O (R04537, EC 4.2.1.59). Catalysed by 3-hydroxyacyl-[acyl-carrier-protein] dehydratase: FH779_11640; UDP-3-O-[3-hydroxymyristoyl] N-acetylglucosamine deacetylase / 3-hydroxyacyl-[acyl-carrier-protein] dehydratase: FH779_10700.
12) trans-Oct-2-enoyl-[acp] => Octanoyl-[acp]. Octanoyl-[acp] + NAD+ <=> trans-Oct-2-enoyl-[acp] + NADH + H+ (R04958, EC 1.3.1.9). Catalysed by enoyl-[acyl-carrier protein] reductase / trans-2-enoyl-CoA reductase (NAD+): FH779_03180; enoyl-[acyl-carrier protein] reductase II: FH779_11430.
13) Octanoyl-[acp] + Malonyl-[acyl-carrier protein] => 3-Oxodecanoyl-[acp]. Octanoyl-[acp] + Malonyl-[acyl-carrier protein] <=> 3-Oxodecanoyl-[acp] + CO2 + Acyl-carrier protein (R04960, EC 2.3.1.179, 2.3.1.41). Catalysed by 3-oxoacyl-[acyl-carrier-protein] synthase I: FH779_11680, FH779_11740; 3-oxoacyl-[acyl-carrier-protein] synthase II: FH779_11665, fabF.
14) 3-Oxodecanoyl-[acp] => (3R)-3-Hydroxydecanoyl-[acyl-carrier protein]. (3R)-3-Hydroxydecanoyl-[acyl-carrier protein] + NADP+ <=> 3-Oxodecanoyl-[acp] + NADPH (R04534, EC 1.1.1.100). Catalysed by 3-oxoacyl-[acyl-carrier protein] reductase: fabG.
15) (3R)-3-Hydroxydecanoyl-[acyl-carrier protein] => trans-Dec-2-enoyl-[acp]. (3R)-3-Hydroxydecanoyl-[acyl-carrier protein] <=> trans-Dec-2-enoyl-[acp] + H2O (R04535, EC 4.2.1.59). Catalysed by 3-hydroxyacyl-[acyl-carrier-protein] dehydratase: FH779_11640; UDP-3-O-[3-hydroxymyristoyl] N-acetylglucosamine deacetylase / 3-hydroxyacyl-[acyl-carrier-protein] dehydratase: FH779_10700.
16) trans-Dec-2-enoyl-[acp] => Decanoyl-[acp]. Decanoyl-[acp] + NAD+ <=> trans-Dec-2-enoyl-[acp] + NADH + H+ (R04961, EC 1.3.1.9). Catalysed by enoyl-[acyl-carrier protein] reductase / trans-2-enoyl-CoA reductase (NAD+): FH779_03180; enoyl-[acyl-carrier protein] reductase II: FH779_11430.
17) Decanoyl-[acp] + Malonyl-[acyl-carrier protein] => 3-Oxododecanoyl-[acp]. Decanoyl-[acp] + Malonyl-[acyl-carrier protein] <=> 3-Oxododecanoyl-[acp] + CO2 + Acyl-carrier protein (R04963, EC 2.3.1.179, 2.3.1.41). Catalysed by 3-oxoacyl-[acyl-carrier-protein] synthase I: FH779_11680, FH779_11740; 3-oxoacyl-[acyl-carrier-protein] synthase II: FH779_11665, fabF.
18) 3-Oxododecanoyl-[acp] => (3R)-3-Hydroxydodecanoyl-[acyl-carrier protein]. (3R)-3-Hydroxydodecanoyl-[acyl-carrier protein] + NADP+ <=> 3-Oxododecanoyl-[acp] + NADPH + H+ (R04964, EC 1.1.1.100). Catalysed by 3-oxoacyl-[acyl-carrier protein] reductase: fabG.
19) (3R)-3-Hydroxydodecanoyl-[acyl-carrier protein] => trans-Dodec-2-enoyl-[acp]. (3R)-3-Hydroxydodecanoyl-[acyl-carrier protein] <=> trans-Dodec-2-enoyl-[acp] + H2O (R04965, EC 4.2.1.59). Catalysed by 3-hydroxyacyl-[acyl-carrier-protein] dehydratase: FH779_11640; UDP-3-O-[3-hydroxymyristoyl] N-acetylglucosamine deacetylase / 3-hydroxyacyl-[acyl-carrier-protein] dehydratase: FH779_10700.
20) trans-Dodec-2-enoyl-[acp] => Dodecanoyl-[acyl-carrier protein]. Dodecanoyl-[acyl-carrier protein] + NAD+ <=> trans-Dodec-2-enoyl-[acp] + NADH + H+ (R04724, EC 1.3.1.9). Catalysed by enoyl-[acyl-carrier protein] reductase / trans-2-enoyl-CoA reductase (NAD+): FH779_03180; enoyl-[acyl-carrier protein] reductase II: FH779_11430.
21) Dodecanoyl-[acyl-carrier protein] + Malonyl-[acyl-carrier protein] => 3-Oxotetradecanoyl-[acp]. Dodecanoyl-[acyl-carrier protein] + Malonyl-[acyl-carrier protein] <=> 3-Oxotetradecanoyl-[acp] + CO2 + Acyl-carrier protein (R04726, EC 2.3.1.179, 2.3.1.41). Catalysed by 3-oxoacyl-[acyl-carrier-protein] synthase I: FH779_11680, FH779_11740; 3-oxoacyl-[acyl-carrier-protein] synthase II: FH779_11665, fabF.
22) 3-Oxotetradecanoyl-[acp] => (3R)-3-Hydroxytetradecanoyl-[acyl-carrier protein]. (3R)-3-Hydroxytetradecanoyl-[acyl-carrier protein] + NADP+ <=> 3-Oxotetradecanoyl-[acp] + NADPH + H+ (R04566, EC 1.1.1.100). Catalysed by 3-oxoacyl-[acyl-carrier protein] reductase: fabG.
23) (3R)-3-Hydroxytetradecanoyl-[acyl-carrier protein] => trans-Tetradec-2-enoyl-[acp]. (3R)-3-Hydroxytetradecanoyl-[acyl-carrier protein] <=> trans-Tetradec-2-enoyl-[acp] + H2O (R04568, EC 4.2.1.59). Catalysed by 3-hydroxyacyl-[acyl-carrier-protein] dehydratase: FH779_11640; UDP-3-O-[3-hydroxymyristoyl] N-acetylglucosamine deacetylase / 3-hydroxyacyl-[acyl-carrier-protein] dehydratase: FH779_10700.
24) trans-Tetradec-2-enoyl-[acp] => Tetradecanoyl-[acp]. Tetradecanoyl-[acp] + NAD+ <=> trans-Tetradec-2-enoyl-[acp] + NADH + H+ (R04966, EC 1.3.1.9). Catalysed by enoyl-[acyl-carrier protein] reductase / trans-2-enoyl-CoA reductase (NAD+): FH779_03180; enoyl-[acyl-carrier protein] reductase II: FH779_11430.
25) Tetradecanoyl-[acp] + Malonyl-[acyl-carrier protein] => 3-Oxohexadecanoyl-[acp]. Tetradecanoyl-[acp] + Malonyl-[acyl-carrier protein] <=> 3-Oxohexadecanoyl-[acp] + CO2 + Acyl-carrier protein (R04968, EC 2.3.1.179, 2.3.1.41). Catalysed by 3-oxoacyl-[acyl-carrier-protein] synthase I: FH779_11680, FH779_11740; 3-oxoacyl-[acyl-carrier-protein] synthase II: FH779_11665, fabF.
26) 3-Oxohexadecanoyl-[acp] => (3R)-3-Hydroxypalmitoyl-[acyl-carrier protein]. (3R)-3-Hydroxypalmitoyl-[acyl-carrier protein] + NADP+ <=> 3-Oxohexadecanoyl-[acp] + NADPH + H+ (R04543, EC 1.1.1.100). Catalysed by 3-oxoacyl-[acyl-carrier protein] reductase: fabG.
27) (3R)-3-Hydroxypalmitoyl-[acyl-carrier protein] => trans-Hexadec-2-enoyl-[acp]. (3R)-3-Hydroxypalmitoyl-[acyl-carrier protein] <=> trans-Hexadec-2-enoyl-[acp] + H2O (R04544, EC 4.2.1.59). Catalysed by 3-hydroxyacyl-[acyl-carrier-protein] dehydratase: FH779_11640; UDP-3-O-[3-hydroxymyristoyl] N-acetylglucosamine deacetylase / 3-hydroxyacyl-[acyl-carrier-protein] dehydratase: FH779_10700.
28) trans-Hexadec-2-enoyl-[acp] => Hexadecanoyl-[acp]. Hexadecanoyl-[acp] + NAD+ <=> trans-Hexadec-2-enoyl-[acp] + NADH + H+ (R04969, EC 1.3.1.9). Catalysed by enoyl-[acyl-carrier protein] reductase / trans-2-enoyl-CoA reductase (NAD+): FH779_03180; enoyl-[acyl-carrier protein] reductase II: FH779_11430.

Reaction sequence 2 (genes listed for only part of it)
1) Acetyl-CoA => Malonyl-CoA. ATP + Acetyl-CoA + HCO3- <=> ADP + Orthophosphate + Malonyl-CoA (R00742, EC 6.4.1.2). Catalysed by acetyl-CoA carboxylase, biotin carboxylase subunit: accC (FH779_12945); acetyl-CoA carboxylase carboxyl transferase subunit alpha: FH779_04350; acetyl-CoA carboxylase carboxyl transferase subunit beta: accD (FH779_13615); acetyl-CoA carboxylase biotin carboxyl carrier protein: accB (FH779_12940).
2) Malonyl-CoA => Malonyl-[acyl-carrier protein]. Malonyl-CoA + Acyl-carrier protein <=> CoA + Malonyl-[acyl-carrier protein] (R01626, EC 2.3.1.39). Catalysed by [acyl-carrier-protein] S-malonyltransferase: fabD (FH779_04785).
3) From the substrate of step 1: Acetyl-CoA => Acetyl-[acyl-carrier protein]. Reaction R01624.
4) Acetyl-[acyl-carrier protein] + Malonyl-[acyl-carrier protein] => Acetoacetyl-[acp]. Reaction R04355 (FH779_11680, FH779_11740, FH779_11665, fabF), as in step 1 of reaction sequence 1.
* Alternative to steps 3-4: Acetyl-CoA + Malonyl-[acyl-carrier protein] => Acetoacetyl-[acp]. Acetyl-CoA + Malonyl-[acyl-carrier protein] <=> Acetoacetyl-[acp] + CoA + CO2 (R10707, EC 2.3.1.180). Catalysed by 3-oxoacyl-[acyl-carrier-protein] synthase III: FH779_06465, FH779_10020, FH779_11175, FH779_12640.

Further reactions
* (S)-3-Hydroxyhexadecanoyl-CoA <=> 3-Oxopalmitoyl-CoA. (S)-3-Hydroxyhexadecanoyl-CoA + NAD+ <=> 3-Oxopalmitoyl-CoA + NADH + H+ (R04737, EC 1.1.1.35). Catalysed by 3-hydroxyacyl-CoA dehydrogenase: FH779_02860.
* 3-Oxopalmitoyl-CoA <=> Tetradecanoyl-CoA + Acetyl-CoA. Tetradecanoyl-CoA + Acetyl-CoA <=> CoA + 3-Oxopalmitoyl-CoA (R03991, EC 2.3.1.16). Catalysed by acetyl-CoA acyltransferase: FH779_02870.
* (S)-3-Hydroxytetradecanoyl-CoA <=> 3-Oxotetradecanoyl-CoA. (S)-3-Hydroxytetradecanoyl-CoA + NAD+ <=> 3-Oxotetradecanoyl-CoA + NADH (R04739, EC 1.1.1.35). Catalysed by 3-hydroxyacyl-CoA dehydrogenase: FH779_02860.
* 3-Oxotetradecanoyl-CoA <=> Lauroyl-CoA + Acetyl-CoA. Lauroyl-CoA + Acetyl-CoA <=> CoA + 3-Oxotetradecanoyl-CoA (R03858, EC 2.3.1.16). Catalysed by acetyl-CoA acyltransferase: FH779_02870.
* (S)-3-Hydroxydodecanoyl-CoA <=> 3-Oxododecanoyl-CoA. (S)-3-Hydroxydodecanoyl-CoA + NAD+ <=> 3-Oxododecanoyl-CoA + NADH + H+ (R04741, EC 1.1.1.35). Catalysed by 3-hydroxyacyl-CoA dehydrogenase: FH779_02860.
* 3-Oxododecanoyl-CoA <=> Decanoyl-CoA + Acetyl-CoA. Decanoyl-CoA + Acetyl-CoA <=> CoA + 3-Oxododecanoyl-CoA (R04742, EC 2.3.1.16). Catalysed by acetyl-CoA acyltransferase: FH779_02870.
* (S)-Hydroxydecanoyl-CoA <=> 3-Oxodecanoyl-CoA. (S)-Hydroxydecanoyl-CoA + NAD+ <=> 3-Oxodecanoyl-CoA + NADH + H+ (R04743, EC 1.1.1.35). Catalysed by 3-hydroxyacyl-CoA dehydrogenase: FH779_02860.
* 3-Oxodecanoyl-CoA <=> Octanoyl-CoA + Acetyl-CoA. Octanoyl-CoA + Acetyl-CoA <=> CoA + 3-Oxodecanoyl-CoA (R03778, EC 2.3.1.16). Catalysed by acetyl-CoA acyltransferase: FH779_02870.
* (S)-3-Hydroxyoctanoyl-CoA <=> 3-Oxooctanoyl-CoA. (S)-3-Hydroxyoctanoyl-CoA + NAD+ <=> 3-Oxooctanoyl-CoA + NADH + H+ (R04745, EC 1.1.1.35). Catalysed by 3-hydroxyacyl-CoA dehydrogenase: FH779_02860.
* 3-Oxooctanoyl-CoA <=> Hexanoyl-CoA + Acetyl-CoA. Hexanoyl-CoA + Acetyl-CoA <=> CoA + 3-Oxooctanoyl-CoA (R04747, EC 2.3.1.16). Catalysed by acetyl-CoA acyltransferase: FH779_02870.
* (S)-Hydroxyhexanoyl-CoA <=> 3-Oxohexanoyl-CoA. (S)-Hydroxyhexanoyl-CoA + NAD+ <=> 3-Oxohexanoyl-CoA + NADH + H+ (R04748, EC 1.1.1.35). Catalysed by 3-hydroxyacyl-CoA dehydrogenase: FH779_02860.
* 3-Oxohexanoyl-CoA <=> Butanoyl-CoA + Acetyl-CoA. Acetyl-CoA + Butanoyl-CoA <=> CoA + 3-Oxohexanoyl-CoA (R01177, EC 2.3.1.16, 2.3.1.9). Catalysed by acetyl-CoA C-acetyltransferase: FH779_04355; acetyl-CoA acyltransferase: FH779_02870.
* (S)-3-Hydroxybutanoyl-CoA <=> Acetoacetyl-CoA. (S)-3-Hydroxybutanoyl-CoA + NAD+ <=> Acetoacetyl-CoA + NADH + H+ (R01975, EC 1.1.1.35). Catalysed by 3-hydroxyacyl-CoA dehydrogenase: FH779_02860.
* Acetoacetyl-CoA <=> Acetyl-CoA. 2 Acetyl-CoA <=> CoA + Acetoacetyl-CoA (R00238, EC 2.3.1.16, 2.3.1.9). Catalysed by acetyl-CoA C-acetyltransferase: FH779_04355; acetyl-CoA acyltransferase: FH779_02870.
* Hexadecanoic acid => Palmitoyl-CoA. ATP + Hexadecanoic acid + CoA <=> AMP + Palmitoyl-CoA + Diphosphate (R01280, EC 6.2.1.3). Catalysed by long-chain-fatty-acid---CoA ligase: FH779_08365, FH779_08370, FH779_08380, FH779_10795.
* Hexadecanoyl-[acp] => 3-Oxostearoyl-[acp]. Hexadecanoyl-[acp] + Malonyl-[acyl-carrier protein] <=> 3-Oxostearoyl-[acp] + Acyl-carrier protein + CO2 (R07762, EC 2.3.1.179, 2.3.1.41). Catalysed by 3-oxoacyl-[acyl-carrier-protein] synthase I: FH779_11680, FH779_11740; 3-oxoacyl-[acyl-carrier-protein] synthase II: FH779_11665, fabF.
* 3-Oxostearoyl-[acp] => (3R)-3-Hydroxyoctadecanoyl-[acyl-carrier protein]. 3-Oxostearoyl-[acp] + NADPH + H+ <=> (3R)-3-Hydroxyoctadecanoyl-[acyl-carrier protein] + NADP+ (R07763, EC 1.1.1.100). Catalysed by 3-oxoacyl-[acyl-carrier protein] reductase: fabG.
* (3R)-3-Hydroxyoctadecanoyl-[acyl-carrier protein] => (2E)-Octadecenoyl-[acp]. (3R)-3-Hydroxyoctadecanoyl-[acyl-carrier protein] <=> (2E)-Octadecenoyl-[acp] + H2O (R07764, EC 2.3.1.-, 4.2.1.-). Catalysed by 3-hydroxyacyl-[acyl-carrier-protein] dehydratase: FH779_11640.
* (2E)-Octadecenoyl-[acp] => Octadecanoyl-[acyl-carrier protein]. (2E)-Octadecenoyl-[acp] + NADH + H+ <=> Octadecanoyl-[acyl-carrier protein] + NAD+ (R07765, EC 1.3.1.9). Catalysed by enoyl-[acyl-carrier protein] reductase II: FH779_11430.
* Links Octadecanoyl-[acyl-carrier protein] and Oleoyl-[acyl-carrier protein]. Octadecanoyl-[acyl-carrier protein] + 2 Reduced ferredoxin + Oxygen + 2 H+ <=> Oleoyl-[acyl-carrier protein] + 2 Oxidized ferredoxin + 2 H2O (R03370, EC 1.14.19.2). Catalysed by acyl-[acyl-carrier protein] desaturase: FH779_05875.
* Links Stearoyl-CoA and Oleoyl-CoA. Stearoyl-CoA + 2 Ferrocytochrome b5 + Oxygen + 2 H+ <=> Oleoyl-CoA + 2 Ferricytochrome b5 + 2 H2O (R02222, EC 1.14.19.1). Catalysed by stearoyl-CoA desaturase (Delta-9 desaturase): FH779_09875.

Name of this pathway: Fatty acid metabolism - Empedobacter falsenii
KEGG pathway efal01212
Class: Pathway map

Modules complete in this genome
* beta-Oxidation, acyl-CoA synthesis (M00086)
* Fatty acid biosynthesis, initiation (M00082)
* Fatty acid biosynthesis, elongation (M00083)
